One subsystem of AGORA2 Escherichia coli 07798, a genome-scale metabolic model of Escherichia coli 07798, version 2.01: 5 reactions and 5 genes.

1. 6-phospho-3-hexuloisomerase, EC 5.3.1.27
   D-arabino-6-Phospho-hex-3-ulose <-> D-Fructose 6-phosphate  (cytosol)
   Genes: WP_001149594.1 or BE42_RS04145

2. alpha,beta-Dihydroxyethyl-TPP:formaldehyde glycolaldehydetransferase
   alpha,beta-Dihydroxyethyl-ThDP + formaldehyde <-> glycerone + H+ + Thiamine diphosphate  (cytosol)
   Genes: WP_000006816.1

3. D-Xylulose-5-phosphate:formaldehyde glycolaldehydetransferase
   formaldehyde + D-xylulose 5-phosphate(2-) <-> glycerone + Glyceraldehyde 3-phosphate  (cytosol)
   Genes: WP_000006816.1

4. formaldehyde dehydrogenase, EC 1.1.1, 1.1.1.284
   hydroxymethylglutathione + NAD+ <-> S-formylglutathionate(1-) + H+ + NADH  (cytosol)
   Genes: WP_000842109.1 or BE42_RS20540

5. S-(hydroxymethyl)glutathione:NADP+ oxidoreductase, EC 1.1.1.284
   S-(hydroxymethyl)glutathione(1-) + NADP+ <-> S-formylglutathionate(1-) + H+ + NADPH  (cytosol)
   Genes: BE42_RS20540 or WP_000842109.1

Genes: WP_001149594.1, BE42_RS04145, WP_000006816.1, WP_000842109.1, BE42_RS20540

Subsystem: Methane metabolism